AGORA2 Helicobacter pylori Hp A 9, a genome-scale metabolic model of Helicobacter pylori Hp A 9: subsystems with one or two reactions
Reactions are grouped by the subsystem they have in other AGORA2 strains.

- 2-Dehydro-3-deoxy-L-pentonate -> 2,5-Dioxopentanoate + H2O in the cytoplasm. 2-Dehydro-3-deoxy-L-arabinonate hydro-lyase (EC 4.2.1.43), encoded by AYS31_RS00375 or WP_000659822.1.
- L-gulono-1,4-lactone + H2O <-> L-gulonate + H+ in the cytoplasm. L-Gulono-1,4-lactone lactonohydrolase, encoded by WP_000173987.1.
Subsystem: Ascorbate and aldarate metabolism

- 2-Hydroxymuconate <-> 4-Oxalocrotonate in the cytoplasm. 4-oxalocrotonate tautomerase (EC 5.3.2.6), encoded by AYS31_RS05600.
Subsystem: Benzoate degradation

- 2-Oxoglutarate + H+ + NADH <-> 2-hydroxyglutarate + NAD+ in the cytoplasm. 2-hydroxyglutarate dehydrogenase (EC 1.1.99.2), encoded by AYS31_RS00640 or WP_000285162.1.
Subsystem: Butanoate metabolism

- ATP + Dimethylallyl diphosphate + H+ <-> Isopentenyladenosine-5-triphosphate + Diphosphate in the cytoplasm. 2-Isopentenyl-diphosphate:ATP delta2-isopentenyltransferase, encoded by AYS31_RS06345 or WP_000636035.1.
- ADP + Dimethylallyl diphosphate + H+ <-> Isopnetenyladenosine-5-diphosphate + Diphosphate in the cytoplasm. 2-Isopentenyl-diphosphate:ADP delta2-isopentenyltransferase, encoded by AYS31_RS06345 or WP_000636035.1.
Subsystem: Zeatin biosynthesis

- 3-hydroxypropanoyl-CoA(4-) <-> H2O + acryloyl-CoA(4-) in the cytoplasm. 3-Hydroxypropionyl-CoA hydro-lyase, encoded by AYS31_RS01760 or WP_001124094.1.
Subsystem: Carbon fixation pathways in prokaryotes

- 4-hydroxybenzoate + H+ <-> CO2 + Phenol in the cytoplasm. 4 hydroxybenzoate carboxy lyase phenol forming, encoded by WP_000226168.1.
- Benzamide + H2O -> benzoate + Ammonium in the cytoplasm. Acylamide aminohydrolase (EC 3.5.1.4), encoded by AYS31_RS01620.
Subsystem: Aminobenzoate degradation

- Apigenin 7-O-beta-D-glucoside + UDP-apiose <-> Apigenin 7-O-[beta-D-apiosyl-(1->2)-beta-D-glucoside] + H+ + UDP in the cytoplasm. UDP-apiose:apigenin 7-O-beta-D-glucoside 2-O-beta-D-apiofuranosyltransferase, encoded by AYS31_RS01555.
Subsystem: Plant polysaccharide degradation

- Acetyl-CoA + cortisol <-> CoA + Hydrocortisone acetate in the cytoplasm. Acetyl-CoA:cortisol O-acetyltransferase, encoded by WP_000886353.1.
Subsystem: Steroid metabolism

- Adenine + 5-Phospho-alpha-D-ribose 1-diphosphate -> AMP + Diphosphate in the cytoplasm. Adenine Phosphoribosyltransferase (EC 2.4.2.7, 2.4.2.8), encoded by WP_001006106.1 or AYS31_RS04815.
- Guanine + 5-Phospho-alpha-D-ribose 1-diphosphate -> GMP + Diphosphate in the cytoplasm. Guanine Phosphoribosyltransferase (EC 2.4.2.22, 2.4.2.7, 2.4.2.8), encoded by AYS31_RS02620.
Subsystem: Nucleotide salvage pathway

- Biuret + H2O <-> Allophanate + Ammonium in the cytoplasm. biuret amidohydrolase, encoded by AYS31_RS02910 or WP_001185808.1.
- Biuret + H2O + H+ <-> CO2 + Ammonium + Urea in the cytoplasm. Biuret amidohydrolase, encoded by AYS31_RS02910 or WP_001185808.1.
Subsystem: Atrazine degradation

- Benzamide [extracellular] <-> Benzamide [periplasm]. Benzamide diffusion extracellular to periplasm, no gene assigned.
Subsystem: Transport, extracellular

- (3S)-Citryl-CoA <-> Acetyl-CoA + H+ + Oxaloacetate in the cytoplasm. (3S)-citryl-CoA oxaloacetate-lyase (acetyl-CoA-forming), encoded by WP_000208820.1 or AYS31_RS01615.
Subsystem: C5-branched dibasic acid metabolism

- 2 Ferrocytochrome C + Hydrogen peroxide + 2 H+ -> 2 Ferricytochrome c + 2 H2O in the cytoplasm. Cytochrome c peroxidase (EC 1.11.1.5), encoded by WP_000881244.1.
- H2O + Diphosphate -> H+ + 2 phosphate in the cytoplasm. Inorganic Diphosphatase (EC 3.6.1.1), encoded by WP_001047005.1 or AYS31_RS05065.
Subsystem: Oxidative phosphorylation

- (R)-5-Diphosphomevalonate + ATP -> ADP + CO2 + Isopentenyl diphosphate + phosphate in the cytoplasm. Diphosphomevalonate Decarboxylase, Cytosol, encoded by WP_001877532.1.
- Farnesyl diphosphate <-> alpha-Farnesene + Diphosphate in the cytoplasm. (2E,6E)-farnesyl-diphosphate diphosphate-lyase(alpha-farnesene-forming), encoded by WP_001094072.1 or AYS31_RS05275.
Subsystem: Squalene and cholesterol synthesis

- L-Glutamyl-tRNA(Glu) + H+ + NADPH -> L-Glutamate 1-semialdehyde + NADP+ + tRNA (Glu) in the cytoplasm. glutamyl-tRNA reductase (EC 1.2.1.70), encoded by AYS31_RS01345 or WP_000418353.1.
- ATP + L-glutamate + tRNA (Glu) -> AMP + L-Glutamyl-tRNA(Glu) + Diphosphate in the cytoplasm. Glutamyl-tRNA synthetase (EC 6.1.1.17), encoded by AYS31_RS04540.
Subsystem: tRNA Charging

- glycolate + O2 -> glyoxylate + Hydrogen peroxide in the cytoplasm. Glycolate oxidase (EC 1.1.3.15), encoded by AYS31_RS02355.
- O2 + (S)-2-Hydroxy acid <-> 2-Oxocarboxylate + Hydrogen peroxide in the cytoplasm. (S)-2-Hydroxy-acid:oxygen 2-oxidoreductase, encoded by AYS31_RS02355.
Subsystem: Glyoxylate and dicarboxylate metabolism

- H2O + NAD+ + trans-Citral <-> Geranic acid + 2 H+ + NADH in the cytoplasm. geranial:NAD+ oxidoreductase, encoded by AYS31_RS06090 or WP_000860863.1.
Subsystem: Geraniol degradation

- H2O + sphingomyelin betaine -> choline phosphate(1-) + N-acylsphingosine + H+ in the cytoplasm. Sphingomyelin Phosphodiesterase (EC 3.1.4.12), encoded by AYS31_RS00680 or WP_001228579.1.
Subsystem: Sphingolipid metabolism

- H2O + selenomethionine <-> 2-Oxobutanoate + Methaneselenol + Ammonium in the cytoplasm. Cystathionine Gamma-Lyase (EC 4.4.1.1), encoded by 992034.3.147.peg.
- Selenohomocysteine + L-serine -> H2O + Selenocystathionine in the cytoplasm. Selanocystathionine Beta-Synthase (EC 4.2.1.22), encoded by AYS31_RS00695.
Subsystem: Selenoamino acid metabolism

- H2O + Indole-3-acetamide -> indole-3-acetate + Ammonium in the cytoplasm. iad[c] amidohydrolase (EC 3.5.1.4), encoded by AYS31_RS01620.
- 4-Imidazolone-5-propanoate + H2O -> N-Formimidoyl-L-glutamate + H+ in the cytoplasm. Imidazolonepropionase (EC 3.5.2.7), encoded by WP_000604502.1 or AYS31_RS07480.
Subsystem: Histidine metabolism

- L-cysteate(1-) + H+ -> CO2 + Taurine in the cytoplasm. 3-Sulfoalanine Carboxy-Lyase (EC 4.1.1.15, 4.1.1.29), encoded by WP_001158589.1 or AYS31_RS02120.
- L-arginine + Taurine <-> Ornithine + Taurocyamine in the cytoplasm. L-arginine:taurine amidinotransferase, encoded by WP_001155152.1 or AYS31_RS07720.
Subsystem: Taurine and hypotaurine metabolism

- Protein serine <-> [Protein]-D-serine in the cytoplasm. [Protein]-L-serine epimerase, encoded by AYS31_RS04705 or WP_000690338.1.
Subsystem: Histone phosphorylation

- cis-2-Methyl-5-isopropylhexa-2,5-dienal + H2O + NAD+ <-> cis-2-Methyl-5-isopropylhexa-2,5-dienoic acid + 2 H+ + NADH in the cytoplasm. cis-2-Methyl-5-isopropylhexa-2,5-dienal dehydrogenase, encoded by WP_000860863.1 or AYS31_RS06090.
- H2O + NAD+ + trans-2-Methyl-5-isopropylhexa-2,5-dienal <-> 2 H+ + NADH + trans-2-Methyl-5-isopropylhexa-2,5-dienoic acid in the cytoplasm. trans-2-Methyl-5-isopropylhexa-2,5-dienal dehydrogenase, encoded by AYS31_RS06090 or WP_000860863.1.
Subsystem: Limonene and pinene degradation

- 2-Methylnaphthalene + Fumarate -> Naphthyl-2-methyl-succinic acid in the cytoplasm. Spore photoproduct lyase (EC 4.1.99.-), encoded by WP_000601447.1.
Subsystem: Naphthalene degradation

- (Z)-Phenylacetaldehyde oxime <-> Benzyl cyanide + H2O in the cytoplasm. (Z)-phenylacetaldehyde-oxime hydro-lyase, encoded by WP_000918004.1 or AYS31_RS03490.
Subsystem: Cyanoamino acid metabolism

- NAD+ + All-trans-Retinol <-> H+ + NADH + All-trans-Retinal in the cytoplasm. Retinol Dehydrogenase (All-Trans) (EC 1.1.1.1, 1.1.1.105), encoded by AYS31_RS01740 or AYS31_RS07470.
- All-trans-Retinol <-> 11-cis-retinol in the cytoplasm. Retinol Isomerase (11-Cis) (EC 5.2.1.7), encoded by WP_000161014.1.
Subsystem: Vitamin A metabolism

- 2 Sucrose <-> 1F-beta-D-Fructosylsucrose + D-glucose in the cytoplasm. Sucrose:sucrose 1F-beta-D-fructosyltransferase, encoded by WP_000559476.1.
Subsystem: Starch and sucrose metabolism

- S-Adenosyl-L-methionine + Phospholipid olefinic fatty acid <-> S-Adenosyl-L-homocysteine + H+ + Phospholipid methylene fatty acid in the cytoplasm. S-Adenosyl-L-methionine:unsaturated-phospholipid methyltransferase, encoded by AYS31_RS07660.
Subsystem: Isoquinoline alkaloid biosynthesis

- H2O + Peptide-L-methionine + Oxidized thioredoxin <-> Peptide-L-methionine (R)-S-oxide + Reduced thioredoxin in the cytoplasm. Peptide-methionine thioredoxin-disulfide S-oxidoreductase, encoded by AYS31_RS01265 or WP_000866611.1.
Subsystem: Others

- N-[(R)-pantothenoyl]-L-cysteinate + ATP <-> N-((R)-4-Phosphopantothenoyl)-L-cysteine + ADP + H+ in the cytoplasm. ATP:Pantothenate 4-Phosphotransferase (EC 2.7.1.33), encoded by WP_029657575.1.
Subsystem: CoA catabolism

- NAD+ + 5beta-cholestane-3alpha,7alpha,26-triol <-> H+ + NADH + 3alpha,7alpha-dihydroxy-5beta-cholestan-26-al in the cytoplasm. Alcohol Dehydrogenase Bile Acid Biosynthesis, encoded by AYS31_RS07470 or AYS31_RS01740.
Subsystem: Bile acid synthesis